RAW264_7_withacetate_lactate (mabouelkheirdepauw/modelwithlactateandacetate): Endoplasmic Reticular
Organism: Mus musculus
31 reactions and 2 genes.

1. Cholesterol precursor intracellular transport
   7-Dehydrocholesterol [endoplasmic_reticulum] <=> 7-Dehydrocholesterol [cytoplasm]

2. S-Adenosyl-L-homocysteine intracellular diffusion
   S-Adenosyl-L-homocysteine [cytoplasm] <=> S-Adenosyl-L-homocysteine [endoplasmic_reticulum]

3. S-Adenosyl-L-methionine intracellular diffusion
   S-Adenosyl-L-methionine [cytoplasm] <=> S-Adenosyl-L-methionine [endoplasmic_reticulum]

4. Choline intracellular transport
   Choline [endoplasmic_reticulum] <=> Choline [cytoplasm]

5. CO2 endoplasmic reticular transport via diffusion
   CO2 [cytoplasm] <=> CO2 [endoplasmic_reticulum]

6. Estradiol intracellular transport
   Estradiol [endoplasmic_reticulum] <=> Estradiol [cytoplasm]

7. Estrone intracellular transport
   Estrone [endoplasmic_reticulum] <=> Estrone [cytoplasm]

8. FADH2 transporter, endoplasmic reticulum
   FADH2 [cytoplasm] => FADH2 [endoplasmic_reticulum]

9. FAD transporter, endoplasmic reticulum
   FAD [endoplasmic_reticulum] => FAD [cytoplasm]

10. FOR transporter, endoplasmic reticulum
   Formate [cytoplasm] <=> Formate [endoplasmic_reticulum]

11. Glucose 6 phosphate endoplasmic reticular transport via diffusion
   D-Glucose 6-phosphate [cytoplasm] <=> D-Glucose 6-phosphate [endoplasmic_reticulum]
   Genes: Slc37a4

12. D-glucurono-6,3-lactone transport, endoplasmic reticulum
   D-glucurono-6;3-lactone [cytoplasm] <=> D-glucurono-6;3-lactone [endoplasmic_reticulum]

13. Glucuronate endoplasmic reticular transport
   D-Glucuronate [cytoplasm] => D-Glucuronate [endoplasmic_reticulum]

14. Glucose transport, endoplasmic reticulum
   D-Glucose [cytoplasm] <=> D-Glucose [endoplasmic_reticulum]

15. Gulonolactone endoplasmic reticular transport
   L-Gulono-1;4-lactone [cytoplasm] => L-Gulono-1;4-lactone [endoplasmic_reticulum]

16. L-gulonate endoplasmic reticular export
   L-Gulonate [endoplasmic_reticulum] => L-Gulonate [cytoplasm]

17. H2O endoplasmic reticulum transport
   H2O [cytoplasm] <=> H2O [endoplasmic_reticulum]

18. Palmitate ER export
   Hexadecanoate (n-C16:0) [endoplasmic_reticulum] => Hexadecanoate (n-C16:0) [cytoplasm]

19. H transporter, endoplasmic reticulum
   H+ [cytoplasm] <=> H+ [endoplasmic_reticulum]

20. NADH transporter, endoplasmic reticulum
   NADH [cytoplasm] => NADH [endoplasmic_reticulum]

21. NADPH transporter, endoplasmic reticulum
   NADPH [cytoplasm] => NADPH [endoplasmic_reticulum]

22. NADP transporter, endoplasmic reticulum
   NADP+ [endoplasmic_reticulum] => NADP+ [cytoplasm]

23. NAD transporter, endoplasmic reticulum
   NAD+ [endoplasmic_reticulum] => NAD+ [cytoplasm]

24. O2  transport  endoplasmic reticulum
   O2 [cytoplasm] <=> O2 [endoplasmic_reticulum]

25. Phosphatidate scramblase
   phosphatidic acid (homo sapiens) [cytoplasm] <=> phosphatidic acid (homo sapiens) [endoplasmic_reticulum]

26. Phosphatidylcholine scramblase
   Phosphatidylcholine (homo sapiens) [cytoplasm] <=> Phosphatidylcholine (homo sapiens) [endoplasmic_reticulum]

27. Phosphatidylethanolamine scramblase
   phosphatidylethanolamine (homo sapiens) [cytoplasm] <=> phosphatidylethanolamine (homo sapiens) [endoplasmic_reticulum]

28. Phosphate transport, endoplasmic reticulum
   Phosphate [endoplasmic_reticulum] <=> Phosphate [cytoplasm]
   Genes: S0001

29. Diphosphate transporter, endoplasmic reticulum
   Diphosphate [cytoplasm] <=> Diphosphate [endoplasmic_reticulum]

30. Sphingosine intracellular transport
   Sphingosine [cytoplasm] <=> Sphingosine [endoplasmic_reticulum]

31. Sphingosine-1-phosphate transport
   Sphingosine 1-phosphate [cytoplasm] <=> Sphingosine 1-phosphate [endoplasmic_reticulum]

Genes: Slc37a4, S0001